One subsystem of GCA_025147325.1 (dienerlab/2026_strain_course), a genome-scale metabolic model of an organism or community that the file does not name: 27 reactions and 3 genes.

1. Glycerol:NAD+ oxidoreductase, EC 1.1.1.21
   NAD + Glycerol ⇌ H+ + NADH + D-Glyceraldehyde  (cytosol)
   Genes: CP102262_1_1003 or CP102262_1_1068

2. Glycerol:NADP+ oxidoreductase, EC 1.1.1.21
   NADP + Glycerol ⇌ H+ + NADPH + D-Glyceraldehyde  (cytosol)
   Genes: CP102262_1_1003 or CP102262_1_1068 or CP102262_1_1572

3. Xylitol:NADP+ oxidoreductase, EC 1.1.1.21
   NADP + Xylitol ⇌ H+ + NADPH + Xylose  (cytosol)
   Genes: CP102262_1_1068 or CP102262_1_1572

4. L-Arabitol:NAD+ 1-oxidoreductase, EC 1.1.1.21
   NAD + L-Lyxitol ⇌ H+ + NADH + L-Arabinose  (cytosol)
   Genes: CP102262_1_1068 or CP102262_1_1572

5. L-Arabitol:NADP+ 1-oxidoreductase, EC 1.1.1.21
   NADP + L-Lyxitol ⇌ H+ + NADPH + L-Arabinose  (cytosol)
   Genes: CP102262_1_1068 or CP102262_1_1572

6. D-Glucitol:NADP+ 1-oxidoreductase, EC 1.1.1.21
   NADP + Sorbitol ⇌ H+ + D-Glucose + NADPH  (cytosol)
   Genes: CP102262_1_1068 or CP102262_1_1572

7. Propane-1,2-diol:NAD+ 1-oxidoreductase, EC 1.1.1.21
   NADP + 1,2-Propanediol ⇌ H+ + NADPH + Lactaldehyde  (cytosol)
   Genes: CP102262_1_1068 or CP102262_1_1572

8. Lactaldehyde:NAD+ 1-oxidoreductase, EC 1.1.1.21
   NAD + Lactaldehyde ⇌ H+ + NADH + 2-Oxopropanal  (cytosol)
   Genes: CP102262_1_1068 or CP102262_1_1572

9. (R)-Lactaldehyde:NAD+ oxidoreductase, EC 1.1.1.21
   NAD + D-Lactaldehyde ⇌ H+ + NADH + 2-Oxopropanal  (cytosol)
   Genes: CP102262_1_1068 or CP102262_1_1572

10. aldose reductase (methylglyoxal), EC 1.1.1.21
   H+ + NADPH + 2-Oxopropanal ⇌ NADP + Acetol  (cytosol)
   Genes: CP102262_1_1068 or CP102262_1_1572

11. Lactaldehyde:NAD+ 1-oxidoreductase, EC 1.1.1.21
   NAD + L-Lactaldehyde ⇌ H+ + NADH + 2-Oxopropanal  (cytosol)
   Genes: CP102262_1_1068 or CP102262_1_1572

12. Alditol:NAD+ 1-oxidoreductase, EC 1.1.1.21
   NAD + Alditol ⇌ H+ + NADH + Aldose  (cytosol)
   Genes: CP102262_1_1068 or CP102262_1_1572

13. Alditol:NADP+ 1-oxidoreductase, EC 1.1.1.21
   NADP + Alditol ⇌ H+ + NADPH + Aldose  (cytosol)
   Genes: CP102262_1_1068 or CP102262_1_1572

14. galactitol:NAD+ 1-oxidoreductase, EC 1.1.1.21
   H+ + NADH + Galactose ⇌ NAD + Dulcose  (cytosol)
   Genes: CP102262_1_1068 or CP102262_1_1572

15. galactitol:NADP+ 1-oxidoreductase, EC 1.1.1.21
   H+ + NADPH + Galactose ⇌ NADP + Dulcose  (cytosol)
   Genes: CP102262_1_1068 or CP102262_1_1572

16. galactitol:NAD+ 1-oxidoreductase, EC 1.1.1.21
   H+ + NADH + beta D-Galactose ⇌ NAD + Dulcose  (cytosol)
   Genes: CP102262_1_1068 or CP102262_1_1572

17. galactitol:NAD+ 1-oxidoreductase, EC 1.1.1.21
   H+ + NADH + alpha-D-Galactose ⇌ NAD + Dulcose  (cytosol)
   Genes: CP102262_1_1068 or CP102262_1_1572

18. galactitol:NADP+ 1-oxidoreductase, EC 1.1.1.21
   H+ + NADPH + beta D-Galactose ⇌ NADP + Dulcose  (cytosol)
   Genes: CP102262_1_1068 or CP102262_1_1572

19. galactitol:NADP+ 1-oxidoreductase, EC 1.1.1.21
   H+ + NADPH + alpha-D-Galactose ⇌ NADP + Dulcose  (cytosol)
   Genes: CP102262_1_1068 or CP102262_1_1572

20. xylitol:NADP+ oxidoreductase, EC 1.1.1.21
   NADP + Xylitol ⇌ H+ + NADPH + alpha-D-Xylose  (cytosol)
   Genes: CP102262_1_1068 or CP102262_1_1572

21. xylitol:NADP+ oxidoreductase, EC 1.1.1.21
   NADP + Xylitol ⇌ H+ + NADPH + beta-D-Xylose  (cytosol)
   Genes: CP102262_1_1068 or CP102262_1_1572

22. L-Arabitol:NAD+ 1-oxidoreductase, EC 1.1.1.21
   NAD + L-Lyxitol ⇌ H+ + NADH + beta-L-Arabinose  (cytosol)
   Genes: CP102262_1_1068 or CP102262_1_1572

23. L-Arabitol:NADP+ 1-oxidoreductase, EC 1.1.1.21
   NADP + L-Lyxitol ⇌ H+ + NADPH + beta-L-Arabinose  (cytosol)
   Genes: CP102262_1_1068 or CP102262_1_1572

24. L-Arabitol:NAD+ 1-oxidoreductase, EC 1.1.1.21
   NAD + L-Lyxitol ⇌ H+ + NADH + alpha-L-Arabinose  (cytosol)
   Genes: CP102262_1_1068 or CP102262_1_1572

25. L-Arabitol:NADP+ 1-oxidoreductase, EC 1.1.1.21
   NADP + L-Lyxitol ⇌ H+ + NADPH + alpha-L-Arabinose  (cytosol)
   Genes: CP102262_1_1068 or CP102262_1_1572

26. Propane-1,2-diol:NAD+ 1-oxidoreductase, EC 1.1.1.21
   NADP + (2S)-propane-1,2-diol ⇌ H+ + NADPH + L-Lactaldehyde  (cytosol)
   Genes: CP102262_1_1068 or CP102262_1_1572

27. Propane-1,2-diol:NAD+ 1-oxidoreductase, EC 1.1.1.21
   NADP + (R)-1,2-Propanediol ⇌ H+ + NADPH + D-Lactaldehyde  (cytosol)
   Genes: CP102262_1_1068 or CP102262_1_1572

Genes: CP102262_1_1003, CP102262_1_1068, CP102262_1_1572

Subsystem: methylglyoxal degradation III